One subsystem of created_PA14 (Linelili/Creation_Pipeline), a genome-scale metabolic model of Pseudomonas aeruginosa UCBPP-PA14: 11 reactions and 11 genes.

reaction | equation | compartment | EC | gene rule | PMID
homoserine dehydrogenase (NADPH) | NADP + L-Homoserine <-> NADPH + H+ + L-Aspartate4-semialdehyde | cytosol | 1.1.1.3 | PA14_16070 | -
dihydrodipicolinate synthase | Pyruvate + L-Aspartate4-semialdehyde -> 2 H2O + H+ + Dihydrodipicolinate | cytosol | 4.2.1.52 | PA14_51270 | -
dihydrodipicolinate reductase (NADPH) | NADP + tetrahydrodipicolinate <-> NADPH + H+ + Dihydrodipicolinate | cytosol | 1.3.1.26 | PA14_62940 | -
aspartate kinase | ATP + L-Aspartate + H+ <-> ADP + 4-Phospho-L-aspartate | cytosol | 2.7.2.4 | PA14_52580 | -
aspartate-semialdehyde dehydrogenase | NADPH + 4-Phospho-L-aspartate -> NADP + Phosphate + L-Aspartate4-semialdehyde | cytosol | 1.2.1.11 | PA14_23800 | -
succinyl-diaminopimelate desuccinylase | H2O + N-Succinyl-L-2,6-diaminopimelate <-> Succinate + LL-2,6-Diaminopimelate | cytosol | 3.5.1.18 | PA14_49380 | -
diaminopimelate epimerase | LL-2,6-Diaminopimelate <-> meso-2,6-Diaminopimelate | cytosol | 5.1.1.7 | PA14_69690 | -
diaminopimelate decarboxylase | H+ + meso-2,6-Diaminopimelate -> CO2 + L-Lysine | cytosol | 4.1.1.20 | PA14_69670 | -
succinyldiaminopimelate transaminase | 2-Oxoglutarate + N-Succinyl-L-2,6-diaminopimelate <-> L-Glutamate + N-Succinyl-L-2-amino-6-oxopimelate | cytosol | 2.6.1.17 | PA14_17030 | -
tetrahydropicolinate succinylase | H2O + Succinyl-CoA + tetrahydrodipicolinate -> CoA + N-Succinyl-L-2-amino-6-oxopimelate | cytosol | 2.3.1.117 | PA14_16950 | -
UDP-N-acetylmuramoyl-L-alanyl-D-glutamyl-meso-2,6- | ATP + Ala-Ala + UDP-N-acetylmuramoyl-L-alanyl-D-gamma-glutamyl-meso-2-6-diaminopimelate -> ADP + Phosphate + H+ + UDP-N-acetylmuramoyl-L-alanyl-D-glutamyl-6-carboxy-L-lysyl-D-alanyl- D-alanine | cytosol | 6.3.2.10, 6.3.2.15 | PA14_57390 | -

Subsystem: Lysine biosynthesis